One subsystem of ZS_bin_17_pep (JianfengLiu1/Biohydrogen_GEMs_iMeta), a genome-scale metabolic model of an organism or community that the file does not name: 22 reactions and 17 genes.
The model file names no subsystems; reactions are grouped by the subsystem or pathway that their identifiers have in BiGG, VMH, KEGG or MetaCyc, so a group may be only a fragment of its pathway.

reaction | equation | compartment | EC | gene rule | PMID
Adenylosuccinate synthase | L-Aspartate + GTP + IMP -> N6-(1,2-Dicarboxyethyl)-AMP + GDP + 2 H+ + Phosphate | cytosol | 6.3.4.4 | ZS_bin_17_GM000887 | -
Adenylsuccinate lyase | N6-(1,2-Dicarboxyethyl)-AMP <-> AMP + Fumarate | cytosol | 4.3.2.2 | - | -
Adenylosuccinate lyase | (S)-2-[5-Amino-1-(5-phospho-D-ribosyl)imidazole-4-carboxamido]succinate <-> 5-Amino-1-(5-Phospho-D-ribosyl)imidazole-4-carboxamide + Fumarate | cytosol | 4.3.2.2 | - | -
Phosphoribosylaminoimidazolecarboxamide formyltransferase | 10-Formyltetrahydrofolate + 5-Amino-1-(5-Phospho-D-ribosyl)imidazole-4-carboxamide <-> 5-Formamido-1-(5-phospho-D-ribosyl)imidazole-4-carboxamide + 5,6,7,8-Tetrahydrofolate | cytosol | 2.1.2.3 | ZS_bin_17_GM000124 | -
IMP cyclohydrolase | H2O + IMP <-> 5-Formamido-1-(5-phospho-D-ribosyl)imidazole-4-carboxamide | cytosol | 2.1.2.3, 3.5.4.10 | ZS_bin_17_GM000124 | -
Phosphoribosylglycinamide formyltransferase | 10-Formyltetrahydrofolate + N1-(5-Phospho-D-ribosyl)glycinamide <-> N2-Formyl-N1-(5-phospho-D-ribosyl)glycinamide + H+ + 5,6,7,8-Tetrahydrofolate | cytosol | 2.1.2.2 | ZS_bin_17_GM000445 or ZS_bin_17_GM001433 | -
Phosphoribosylformylglycinamidine synthase | ATP + N2-Formyl-N1-(5-phospho-D-ribosyl)glycinamide + L-Glutamine + H2O -> ADP + 2-(Formamido)-N1-(5-phospho-D-ribosyl)acetamidine + L-Glutamate + 2 H+ + Phosphate | cytosol | 6.3.5.3 | ZS_bin_17_GM001193 | -
Phosphoribosylaminoimidazole synthase | ATP + 2-(Formamido)-N1-(5-phospho-D-ribosyl)acetamidine -> ADP + 5-amino-1-(5-phospho-D-ribosyl)imidazole + H+ + Phosphate | cytosol | 6.3.3.1 | ZS_bin_17_GM000445 | -
Aspartate carbamoyltransferase | L-Aspartate + Carbamoyl phosphate -> N-Carbamoyl-L-aspartate + H+ + Phosphate | cytosol | 2.1.3.2 | ZS_bin_17_GM001141 or (ZS_bin_17_GM001141 and ZS_bin_17_GM001142) | -
Dihydroorotase | (S)-Dihydroorotate + H2O <-> N-Carbamoyl-L-aspartate + H+ | cytosol | 3.5.2.3 | ZS_bin_17_GM000522 | -
CTP synthase (glutamine) | ATP + L-Glutamine + H2O + UTP -> ADP + CTP + L-Glutamate + 2 H+ + Phosphate | cytosol | 6.3.4.2 | ZS_bin_17_GM001504 | -
Dihydroorotic acid (menaquinone-8) | (S)-Dihydroorotate + Menaquinone 8 -> Menaquinol 8 + Orotate | cytosol | - | ZS_bin_17_GM001115 or (ZS_bin_17_GM001115 and ZS_bin_17_GM001116) | -
Orotate phosphoribosyltransferase | Orotidine 5'-phosphate + Diphosphate <-> Orotate + 5-Phospho-alpha-D-ribose 1-diphosphate | cytosol | 2.4.2.10 | ZS_bin_17_GM001482 | -
Glutamine phosphoribosyldiphosphate amidotransferase | L-Glutamine + H2O + 5-Phospho-alpha-D-ribose 1-diphosphate -> L-Glutamate + Diphosphate + 5-Phospho-beta-D-ribosylamine | cytosol | 2.4.2.14 | ZS_bin_17_GM001395 | -
Phosphoribosylglycinamide synthase | ATP + Glycine + 5-Phospho-beta-D-ribosylamine <-> ADP + N1-(5-Phospho-D-ribosyl)glycinamide + H+ + Phosphate | cytosol | 6.3.4.13 | ZS_bin_17_GM000445 | -
GAR transformylase-T | ATP + Formate + N1-(5-Phospho-D-ribosyl)glycinamide -> ADP + N2-Formyl-N1-(5-phospho-D-ribosyl)glycinamide + H+ + Phosphate | cytosol | 2.1.2.- | ZS_bin_17_GM001433 | -
Dihydoorotic acid dehydrogenase  irreversible | (S)-Dihydroorotate + O2 -> Hydrogen peroxide + Orotate | cytosol | 1.3.99.11 | ZS_bin_17_GM001115 | -
IMP dehydrogenase | H2O + IMP + NAD+ -> H+ + NADH + Xanthosine 5'-phosphate | cytosol | 1.1.1.205 | ZS_bin_17_GM000971 | -
GMP synthase | ATP + Ammonium + Xanthosine 5'-phosphate -> AMP + GMP + 2 H+ + Diphosphate | cytosol | 6.3.5.2 | ZS_bin_17_GM000068 | -
GMP synthase | ATP + L-Glutamine + H2O + Xanthosine 5'-phosphate -> AMP + L-Glutamate + GMP + 2 H+ + Diphosphate | cytosol | 6.3.5.2 | ZS_bin_17_GM000068 | -
Orotidine-5'-phosphate decarboxylase | H+ + Orotidine 5'-phosphate -> CO2 + UMP | cytosol | 4.1.1.23 | ZS_bin_17_GM000265 | -
Phosphoribosylaminoimidazolesuccinocarboxamide synthase | 5-amino-1-(5-phospho-D-ribosyl)imidazole-4-carboxylate + L-Aspartate + ATP -> (S)-2-[5-Amino-1-(5-phospho-D-ribosyl)imidazole-4-carboxamido]succinate + ADP + H+ + Phosphate | cytosol | 6.3.2.6 | ZS_bin_17_GM000159 | -

Subsystem: Purine and Pyrimidine Biosynthesis